Pathway: Propanoate metabolism - Burkholderia pseudomallei NAU35A-3
KEGG pathway bpsa00640
Organism: Burkholderia pseudomallei NAU35A-3 (Prokaryotes > Bacteria > Betaproteobacteria > Burkholderia)
The steps and any description are KEGG's general ones. This genome's genes are matched to them by orthology.
Class: Metabolism > Carbohydrate metabolism

## Methylcitrate cycle (module M00982, complete in this genome)
1) Oxaloacetate + Propanoyl-CoA <=> 2-Methylcitrate. 2-Methylcitrate + CoA <=> Propanoyl-CoA + Oxaloacetate + H2O (R00931, EC 2.3.3.5). Catalysed by 2-methylcitrate synthase: BBU_5924.
2) 2-Methylcitrate => 2-Methyl-trans-aconitate. 2-Methylcitrate <=> 2-Methyl-trans-aconitate + H2O (R11263, EC 4.2.1.117). Catalysed by 2-methylcitrate dehydratase (2-methyl-trans-aconitate forming): acnD (BBU_5923).
3) 2-Methyl-trans-aconitate <=> (Z)-But-2-ene-1,2,3-tricarboxylate (R11264, EC 5.3.3.-). Catalysed by 2-methylaconitate isomerase: prpF (BBU_5922).
  Alternative to steps 2-3: 2-Methylcitrate => (Z)-But-2-ene-1,2,3-tricarboxylate. 2-Methylcitrate <=> (Z)-But-2-ene-1,2,3-tricarboxylate + H2O (R04424, EC 4.2.1.79). Catalysed by 2-methylcitrate dehydratase: BBU_3834, prpD (BBU_4300).
4) (Z)-But-2-ene-1,2,3-tricarboxylate <=> (2S,3R)-3-Hydroxybutane-1,2,3-tricarboxylate. (2S,3R)-3-Hydroxybutane-1,2,3-tricarboxylate <=> (Z)-But-2-ene-1,2,3-tricarboxylate + H2O (R04425, EC 4.2.1.99). Catalysed by aconitate hydratase A / 2-methylisocitrate dehydratase: acnA (BBU_4299).
5) (2S,3R)-3-Hydroxybutane-1,2,3-tricarboxylate <=> Succinate. (2S,3R)-3-Hydroxybutane-1,2,3-tricarboxylate <=> Pyruvate + Succinate (R00409, EC 4.1.3.30). Catalysed by isocitrate/methylisocitrate lyase: aceA (BBU_3383); methylisocitrate lyase: prpB (BBU_5925).
6) Succinate => Fumarate. Quinone + Succinate <=> Hydroquinone + Fumarate (R02164, EC 1.3.5.1). Catalysed by succinate dehydrogenase flavoprotein subunit: sdhA (BBU_4307); succinate dehydrogenase iron-sulfur subunit: BBU_3728, BBU_4308; succinate dehydrogenase cytochrome b subunit: sdhC (BBU_4305); succinate dehydrogenase membrane anchor subunit: sdhD (BBU_4306).
7) Fumarate => (S)-Malate. (S)-Malate <=> Fumarate + H2O (R01082, EC 4.2.1.2). Catalysed by fumarate hydratase, class I: BBU_5737; fumarate hydratase, class II: fumC (BBU_3087).
8) (S)-Malate => Oxaloacetate. (S)-Malate + NAD+ <=> Oxaloacetate + NADH + H+ (R00342, EC 1.1.1.37). Catalysed by malate dehydrogenase: mdh (BBU_4303).

## Further reactions
  Propenoyl-CoA <=> 3-Hydroxypropionyl-CoA. 3-Hydroxypropionyl-CoA <=> Propenoyl-CoA + H2O (R03045, EC 4.2.1.17). Catalysed by enoyl-CoA hydratase: BBU_2510; 3-hydroxyacyl-CoA dehydrogenase / enoyl-CoA hydratase / 3-hydroxybutyryl-CoA epimerase: BBU_2040.
  3-Oxopropanoate => Acetyl-CoA. 3-Oxopropanoate + CoA + NAD+ <=> Acetyl-CoA + CO2 + NADH + H+ (R00705, EC 1.2.1.18, 1.2.1.27). Catalysed by malonate-semialdehyde dehydrogenase (acetylating) / methylmalonate-semialdehyde dehydrogenase: mmsA (BBU_2115), mmsA (BBU_5298), mmsA (BBU_5427).
  3-Oxopropanoate => Acetyl-CoA. 3-Oxopropanoate + CoA + NADP+ <=> Acetyl-CoA + CO2 + NADPH + H+ (R00706, EC 1.2.1.18). Catalysed by malonate-semialdehyde dehydrogenase (acetylating) / methylmalonate-semialdehyde dehydrogenase: mmsA.
  Propanoyl-CoA <=> Propionyladenylate. Propionyladenylate + CoA <=> AMP + Propanoyl-CoA (R00926, EC 6.2.1.1). Catalysed by acetyl-CoA synthetase: BBU_5428, acs (BBU_5734), BBU_810.
  Propionyladenylate <=> Propanoate. ATP + Propanoate <=> Diphosphate + Propionyladenylate (R01354, EC 6.2.1.1). Catalysed by acetyl-CoA synthetase: BBU_5428, acs, BBU_810.
  Propanoyl phosphate <=> Propanoyl-CoA. Propanoyl-CoA + Orthophosphate <=> Propanoyl phosphate + CoA (R00921, EC 2.3.1.8). Catalysed by phosphate acetyltransferase: BBU_4053.
  Thiamin diphosphate + 2-Oxobutanoate => 2-(alpha-Hydroxypropyl)thiamine diphosphate. 2-Oxobutanoate + Thiamin diphosphate <=> 2-(alpha-Hydroxypropyl)thiamine diphosphate + CO2 (R10996, EC 1.2.4.4). Catalysed by 2-oxoisovalerate dehydrogenase E1 component subunit alpha: bkdA1 (BBU_3716); 2-oxoisovalerate dehydrogenase E1 component subunit beta: bkdA2 (BBU_3717).
  2-(alpha-Hydroxypropyl)thiamine diphosphate + Enzyme N6-(lipoyl)lysine <=> Enzyme N6-(S-propyldihydrolipoyl)lysine + Thiamin diphosphate (R10997, EC 1.2.4.4). Catalysed by 2-oxoisovalerate dehydrogenase E1 component subunit alpha: bkdA1; 2-oxoisovalerate dehydrogenase E1 component subunit beta: bkdA2.
  Enzyme N6-(S-propyldihydrolipoyl)lysine => Enzyme N6-(dihydrolipoyl)lysine + Propanoyl-CoA. Propanoyl-CoA + Enzyme N6-(dihydrolipoyl)lysine <=> CoA + Enzyme N6-(S-propyldihydrolipoyl)lysine (R10998, EC 2.3.1.168). Catalysed by 2-oxoisovalerate dehydrogenase E2 component (dihydrolipoyl transacylase): bkdB (BBU_3718).
  Enzyme N6-(dihydrolipoyl)lysine => Enzyme N6-(lipoyl)lysine. Enzyme N6-(dihydrolipoyl)lysine + NAD+ <=> Enzyme N6-(lipoyl)lysine + NADH + H+ (R07618, EC 1.8.1.4). Catalysed by dihydrolipoyl dehydrogenase: lpdA (BBU_3263), lpdA (BBU_3719), lpdA (BBU_612).
  Propanoate <=> Propanoyl phosphate. ATP + Propanoate <=> ADP + Propanoyl phosphate (R01353, EC 2.7.2.1). Catalysed by acetate kinase: ackA (BBU_4052).
  3-Oxopropanoate <=> beta-Alanine. L-Alanine + 3-Oxopropanoate <=> Pyruvate + beta-Alanine (R00907, EC 2.6.1.18). Catalysed by beta-alanine--pyruvate transaminase: BBU_2914, BBU_5299.
  beta-Alanine <=> 3-Oxopropanoate. beta-Alanine + 2-Oxoglutarate <=> 3-Oxopropanoate + L-Glutamate (R00908, EC 2.6.1.19). Catalysed by 4-aminobutyrate aminotransferase: gabT (BBU_5843).
  Acetyl-CoA => Malonyl-CoA. ATP + Acetyl-CoA + HCO3- <=> ADP + Orthophosphate + Malonyl-CoA (R00742, EC 6.4.1.2). Catalysed by acetyl-CoA carboxylase, biotin carboxylase subunit: accC (BBU_2574), accC (BBU_5936); acetyl-CoA carboxylase carboxyl transferase subunit alpha: accA (BBU_3322); acetyl-CoA carboxylase carboxyl transferase subunit beta: accD (BBU_4332); acetyl-CoA carboxylase biotin carboxyl carrier protein: accB (BBU_2575), BBU_5935.
  (S)-Methylmalonate semialdehyde => Propanoyl-CoA. (S)-Methylmalonate semialdehyde + CoA + NAD+ <=> Propanoyl-CoA + CO2 + NADH + H+ (R00935, EC 1.2.1.27). Catalysed by malonate-semialdehyde dehydrogenase (acetylating) / methylmalonate-semialdehyde dehydrogenase: mmsA.
  Succinate <=> Succinyl-CoA. ATP + Succinate + CoA <=> ADP + Orthophosphate + Succinyl-CoA (R00405, EC 6.2.1.5). Catalysed by succinyl-CoA synthetase alpha subunit: sucD (BBU_1399); succinyl-CoA synthetase beta subunit: sucC (BBU_1400).
  Glycerone phosphate => Methylglyoxal. Glycerone phosphate <=> Methylglyoxal + Orthophosphate (R01016, EC 4.2.3.3). Catalysed by methylglyoxal synthase: mgsA (BBU_1037).
  Methylglyoxal => Hydroxyacetone. Methylglyoxal + NADPH + H+ <=> Hydroxyacetone + NADP+ (R02528, EC 1.1.1.-). Catalysed by NADP-dependent alcohol dehydrogenase: yqhD (BBU_4796).

## Modules complete in this genome
  Methylcitrate cycle (M00982)
